Alternate Carbon Metabolism in an organism that the file does not name
Subsystem of Halo_GEM_v2 (Halo-GEM), a genome-scale metabolic model of an organism that the file does not name. It holds 93 reactions and 96 genes.

- ATP + D-Tagatose 6-phosphate → ADP + H+ + D-Tagatose 1,6-biphosphate in the cytosol. Phosphofructokinase (EC 2.7.1.11, 2.7.1.144, 2.7.1.56), encoded by TD01GL002038.
- D-Tagatose 1,6-biphosphate ⇌ Dihydroxyacetone phosphate + Glyceraldehyde 3-phosphate in the cytosol. Tagatose-bisphosphate aldolase (EC 4.1.2.40), encoded by TD01GL000048 and b3132_missing.
- H2O + Dihydroxyacetone phosphate → Phosphate + Dihydroxyacetone in the cytosol. Alkaline phosphatase (EC 3.1.3.-, 3.1.3.1, 3.1.3.2), encoded by TD01GL001401.
- Dihydroxyacetone + Phosphoenolpyruvate → Dihydroxyacetone phosphate + Pyruvate in the cytosol. Dihydroxyacetone phosphotransferase (EC 2.7.1.121), encoded by TD01GL001408 and TD01GL002346 and b1199_missing and b1200_missing.
- Glycerol 3-phosphate + NADP+ ⇌ Dihydroxyacetone phosphate + NADPH + H+ in the cytosol. Glycerol-3-phosphate dehydrogenase (NADP) (EC 1.1.1.94), encoded by TD01GL002360.
- L-Fuculose 1-phosphate ⇌ Dihydroxyacetone phosphate + L-Lactaldehyde in the cytosol. L-fuculose 1-phosphate aldolase (EC 4.1.2.17), encoded by TD01GL003303.
- L-Lactaldehyde + NADPH + H+ → NADP+ + (S)-Propane-1,2-diol in the cytosol. Lacaldehyde reductase (S-propane-1,2-diol forming), encoded by TD01GL002741.
- Methylisocitrate ⇌ Pyruvate + Succinate in the cytosol. Methylisocitrate lyase (EC 4.1.3.30), encoded by TD01GL001248.
- ATP + D-Xylulose → ADP + H+ + D-Xylulose 5-phosphate in the cytosol. Xylulokinase (EC 2.7.1.17), encoded by TD01GL001034.
- 2-Deoxy-D-ribose 1-phosphate ⇌ 2-Deoxy-D-ribose 5-phosphate in the cytosol. Phosphopentomutase 2 (deoxyribose) (EC 5.4.2.7), encoded by TD01GL000924.
- 2-Deoxy-D-ribose 5-phosphate → Acetaldehyde + Glyceraldehyde 3-phosphate in the cytosol. Deoxyribose-phosphate aldolase (EC 4.1.2.4), encoded by TD01GL000926.
- Acetaldehyde + H2O + NADP+ → Acetate + NADPH + 2 H+ in the cytosol. Aldehyde dehydrogenase (acetaldehyde, NADP) (EC 1.2.1.-, 1.2.1.4, 1.2.1.5), encoded by TD01GL000777 or TD01GL002995 or TD01GL002933.
- Alpha-D-Ribose 1-phosphate ⇌ Alpha-D-Ribose 5-phosphate in the cytosol. Phosphopentomutase (EC 5.4.2.-, 5.4.2.2, 5.4.2.7), encoded by TD01GL000924.
- Alpha-D-Ribose 5-phosphate + H2O → Phosphate + D-Ribose in the cytosol. Ribose 5-phosphate phosphatase, encoded by TD01GL001401.
- D-Ribulose 5-phosphate ⇌ D-Arabinose 5-phosphate in the cytosol. Arabinose-5-phosphate isomerase (EC 5.3.1.13), encoded by TD01GL002337.
- D-Glyceraldehyde + NADH + H+ ⇌ Glycerol + NAD+ in the cytosol. Alcohol dehydrogenase (glycerol) (EC 1.1.1.21, 1.1.1.72), encoded by TD01GL002994.
- ATP + Glycerol → ADP + Glycerol 3-phosphate + H+ in the cytosol. Glycerol kinase (EC 2.7.1.30), encoded by TD01GL002132.
- H2O + Propanal + NADP+ → NADPH + 2 H+ + Propionate (n-C3:0) in the cytosol. Aldehyde dehydrogenase (propanal, NADP), encoded by TD01GL002995.
- ATP + CoA + Propionate (n-C3:0) → ADP + Phosphate + Propanoyl-CoA in the cytosol. Acetate-CoA ligase (ADP-forming) (EC 6.2.1.13), encoded by TD01GL001777.
- Phosphate + Propanoyl-CoA → CoA + Propanoyl phosphate in the cytosol. Phosphate acetyltransferase (EC 2.3.1.222, 2.3.1.8), encoded by TD01GL000936.
- H2O + Oxaloacetate + Propanoyl-CoA → CoA + 2-Methylcitrate + H+ in the cytosol. 2-methylcitrate synthase (EC 2.3.3.5), encoded by TD01GL001249.
- 2-Oxobutanoate + CoA → Formate + Propanoyl-CoA in the cytosol. 2-Oxobutanoate formate lyase (EC 2.3.1.-, 2.3.1.54), encoded by (TD01GL002632 and b0903_missing) or (TD01GL002632 and b3114_missing) or (TD01GL002632 and b0903_missing and b2579_missing).
- D-Malate + NAD+ → CO2 + NADH + Pyruvate in the cytosol. Malate decarboxylating oxidoreductase (decarboxylating) (EC 1.1.1.83), encoded by TD01GL002676.
- D-tartrate → H2O + Oxaloacetate in the cytosol. D(-)-tartrate dehydratase (EC 4.2.1.81), encoded by TD01GL001890.
- 2 Deoxy D glucose 6 phosphate + H2O → 2 Deoxy D glucose + Phosphate in the cytosol. 2 deoxyglucose 6 phosphatase (EC 3.1.3.68), encoded by TD01GL001075.
- H2O + D-Fructose 6-phosphate → D-Fructose + Phosphate in the cytosol. D-fructose 6-phosphate phosphatase, encoded by TD01GL001075 or TD01GL001401.
- H2O + D-Erythrose 4-phosphate → Phosphate + D-erythrose in the cytosol. Erythrose-4-phosphate phosphatase, encoded by TD01GL001075 or TD01GL001401.
- D-Mannose 1-phosphate ⇌ D-Mannose 6-phosphate in the cytosol. Phosphomannomutase (EC 5.4.2.8), encoded by TD01GL000504.
- H2O + D-Mannose 6-phosphate → Phosphate + D-Mannose in the cytosol. Mannose 6-phosphate phosphatase, encoded by TD01GL001075.
- H2O + Alpha,alpha'-Trehalose 6-phosphate → D-Glucose 6-phosphate + D-Glucose in the cytosol. Trehalose-6-phosphate hydrolase (EC 3.2.1.122, 3.2.1.93), encoded by TD01GL001422 or TD01GL001415.
- D-Glucose 1-phosphate ⇌ D-Glucose 6-phosphate in the cytosol. Phosphoglucomutase (EC 5.4.2.2, 5.4.2.5, 5.4.2.8), encoded by TD01GL002488 or TD01GL000504 or TD01GL001401.
- Phenylpropanoate + NADH + O2 + H+ → Cis-3-(3-carboxyethyl)-3,5-cyclohexadiene-1,2-diol + NAD+ in the cytosol. Phenylpropanoate Dioxygenase (EC 1.14.12.19), encoded by TD01GL000421 and TD01GL003742 and b2539_missing and b2540_missing.
- Trans-Cinnamate + NADH + O2 + H+ → Cis-3-(3-carboxyethenyl)-3,5-cyclohexadiene-1,2-diol + NAD+ in the cytosol. Cinnamate dioxygenase (EC 1.14.12.19), encoded by TD01GL000421 and TD01GL003742 and b2539_missing and b2540_missing.
- D-Mannonate + NAD+ ⇌ D-Fructuronate + NADH + H+ in the cytosol. Mannonate oxidoreductase (EC 1.1.1.57), encoded by TD01GL001033.
- H2O + 2-Phosphoglycolate → Phosphate + Glycolate in the cytosol. Phosphoglycolate phosphatase (EC 3.1.3.18), encoded by TD01GL001870.
- Menaquinone 8 + Glycolate → Glyoxylate + Menaquinol 8 in the cytosol. Glycolate oxidase, encoded by TD01GL003030 and TD01GL003031 and TD01GL003032.
- Glycolate + Ubiquinone-8 → Ubiquinol-8 + Glyoxylate in the cytosol. Glycolate oxidase, encoded by TD01GL003030 and TD01GL003031 and TD01GL003032.
- 2-Demethylmenaquinone 8 + Glycolate → 2-Demethylmenaquinol 8 + Glyoxylate in the cytosol. Glycolate oxidase, encoded by TD01GL003030 and TD01GL003031 and TD01GL003032.
- 5-Dehydro-4-deoxy-D-glucarate → Pyruvate + 2-Hydroxy-3-oxopropanoate in the cytosol. 5-dehydro-4-deoxyglucarate aldolase (EC 4.1.2.20), encoded by TD01GL002088.
- NADH + H+ + 2-Hydroxy-3-oxopropanoate ⇌ (R)-Glycerate + NAD+ in the cytosol. Tartronate semialdehyde reductase (EC 1.1.1.-, 1.1.1.60), encoded by TD01GL001377.
- Hydroxypyruvate ⇌ 2-Hydroxy-3-oxopropanoate in the cytosol. Hydroxypyruvate isomerase (EC 5.3.1.22), encoded by TD01GL001376.
- H2O + D-Fructose 1-phosphate → D-Fructose + Phosphate in the cytosol. D-fructose 1-phosphate phosphatase, encoded by TD01GL001401.
- ATP + D-Fructose 1-phosphate → ADP + D-Fructose 1,6-bisphosphate + H+ in the cytosol. Fructose-1-phosphate kinase (EC 2.7.1.56), encoded by TD01GL001407.
- H2O + N-Acetyl-D-glucosamine 6-phosphate → Acetate + D-Glucosamine 6-phosphate in the cytosol. N-acetylglucosamine-6-phosphate deacetylase (EC 3.5.1.25), encoded by TD01GL001069.
- 3-hydroxycinnamic acid + NADH + O2 + H+ → 2,3-dihydroxicinnamic acid + H2O + NAD+ in the cytosol. 3-hydroxycinnamate hydroxylase (EC 1.14.13.127), encoded by TD01GL003547 or TD01GL003558.
- 3-(3-hydroxy-phenyl)propionate + NADH + O2 + H+ → 3-(2,3-Dihydroxyphenyl)propanoate + H2O + NAD+ in the cytosol. 3-(3-hydroxy-phenyl)propionate hydroxylase (EC 1.14.13.127), encoded by TD01GL003547 or TD01GL003558.
- 2-Hydroxy-6-oxonona-2,4-diene-1,9-dioate + H2O → 2-Oxopent-4-enoate + H+ + Succinate in the cytosol. 2-hydroxy-6-ketonona-2,4-dienedioic acid hydrolase (EC 3.7.1.14), encoded by TD01GL001779.
- H2O + 2-Oxopent-4-enoate → 4-Hydroxy-2-oxopentanoate in the cytosol. 2-oxopent-4-enoate hydratase (EC 4.2.1.80), encoded by TD01GL000434.
- 4-Hydroxy-2-oxopentanoate → Acetaldehyde + Pyruvate in the cytosol. 4-hydroxy-2-oxopentanoate aldolase (EC 4.1.2.-, 4.1.2.n4, 4.1.3.39), encoded by TD01GL000436.
- 2-hydroxy-6-ketononatrienedioate + H2O → 2-Oxopent-4-enoate + Fumarate + H+ in the cytosol. 2-hydroxy-6-ketononotrienedioate hydrolase (EC 3.7.1.14), encoded by TD01GL001779.
- H2O + Glycerol 2-phosphate → Phosphate + Glycerol in the cytosol. Glycerol-2-phosphate phosphatase (EC 3.1.3.19), encoded by TD01GL000667 or TD01GL000850.
- UDPglucose + H2O → D-Glucose 1-phosphate + 2 H+ + UMP in the periplasm. UDPglucose pyrophosphohydrolase (EC 3.6.1.45, 3.6.1.8, 3.6.1.9), encoded by TD01GL002219 or TD01GL000254.
- UDPgalactose + H2O → Alpha-D-Galactose 1-phosphate + 2 H+ + UMP in the periplasm. UDPgalactose pyrophosphohydrolase (EC 3.6.1.45), encoded by TD01GL000254.
- H2O + UDP-D-glucuronate → D-Glucuronate 1-phosphate + 2 H+ + UMP in the periplasm. UDP-D-glucuronate pyrophosphohydrolase (periplasm), encoded by TD01GL000254.
- H2O + UDP-N-acetyl-D-glucosamine → N-Acetyl-D-glucosamine 1-phosphate + 2 H+ + UMP in the periplasm. UDP-N-acetyl-D-glucosamine pyrophosphohydrolase (periplasm) (EC 3.6.1.45), encoded by TD01GL000254.
- H2O + UDP-N-acetyl-D-galactosamine → N-Acetyl-D-galactosamine 1-phosphate + 2 H+ + UMP in the periplasm. UDP-N-acetyl-D-galactosamine pyrophosphohydrolase (periplasm) (EC 3.6.1.45), encoded by TD01GL000254.
- H2O + 3-Hydroxypropanal + NAD+ → 3-Hydroxypropanoate + NADH + 2 H+ in the cytosol. 3-Hydroxypropanal Dehydrogenase, encoded by TD01GL003376.
- D-Lactaldehyde + NADPH + H+ → (R)-Propane-1,2-diol + NADP+ in the cytosol. Propane-1,2-diol:NADP+ 1-oxidoreductase (EC 1.1.1.-), encoded by TD01GL002741.
- H2O + Cyclic diguanosine monophosphate → 5-Phosphoguanylyl(3->5)guanosine + H+ in the cytosol. 3,5-cyclic-nucleotide phosphodiesterase, encoded by TD01GL003485 or TD01GL003501.
- D-Galactonate → 2-Dehydro-3-deoxy-D-gluconate + H2O in the cytosol. Galactonate dehydratase (EC 4.2.1.140, 4.2.1.6), encoded by TD01GL003512.
- 2-Dehydro-3-deoxy-D-gluconate + ATP → 2-Dehydro-3-deoxy-D-gluconate 6-phosphate + ADP + H+ in the cytosol. 2-dehydro-3-deoxygluconokinase (EC 2.7.1.178, 2.7.1.45), encoded by TD01GL001441.
- Cis-2-Methylaconitate + H2O ⇌ Methylisocitrate in the cytosol. 2-methylisocitrate dehydratase (EC 4.2.1.99), encoded by TD01GL001686 or TD01GL001250.
- L-Galactonate + NAD+ → D-Tagaturonate + NADH + H+ in the cytosol. L-galactonate oxidoreductase, encoded by TD01GL001535.
- NADH + H+ + Sulpholactaldehyde → NAD+ + 2,3-Dihydroxypropane-1-sulfonate in the cytosol. 3-sulfolactaldehyde reductase, encoded by TD01GL002193.
- 2 Reduced glutathione + 2-hydroxyethyldisulfide → Oxidized glutathione + 2 Mercaptoethanol in the cytosol. 2-hydroxyethyldisulfide reductase, encoded by TD01GL001002 or TD01GL003027.
- Cholate c + NAD+ → NADH + H+ + 3?,12?-dihydroxy-7-oxo-5?-cholan-24-oate in the cytosol. 7-?-hydroxysteroid dehydrogenase, encoded by TD01GL002084.
- Phenylhydantoin + H2O → Phenylureidoacetic acid in the cytosol. Phenylhydantoinase, encoded by TD01GL003345.
- 3,4-dihydroxyphenylacetyl-CoA + H2O → CoA + 3-4-Dihydroxyphenylacetate + H+ in the cytosol. Hydroxyphenylacetyl-CoA thioesterase, encoded by TD01GL003532.
- NADPH + H+ + Curcumin → NADP+ + Dihydrocurcumin in the cytosol. NADPH-dependent curcumin reductase, encoded by TD01GL000837.
- NADPH + H+ + Dihydrocurcumin → NADP+ + Tetrahydrocurcumin in the cytosol. NADPH-dependent dihydrocurcumin reductase, encoded by TD01GL000837.
- 3-Phosphohydroxypyruvate + H2O → Phosphate + Hydroxypyruvate in the cytosol. 3-phosphohydroxypyruvate phosphatase, encoded by TD01GL001022.
- NADH + Hydroxypyruvate + H+ → (R)-Glycerate + NAD+ in the cytosol. Hydroxypyruvate reductase (NADH) (EC 1.1.1.26, 1.1.1.29, 1.1.1.81), encoded by TD01GL002976.
- NADPH + Hydroxypyruvate + H+ → (R)-Glycerate + NADP+ in the cytosol. Hydroxypyruvate reductase (NADPH) (EC 1.1.1.-, 1.1.1.79, 1.1.1.81), encoded by TD01GL001618 or TD01GL002976.
- 2-hydroxycyclohepta-1,4,6-triene-1-carboxyl-CoA + H2O → 2-hydroxycyclohepta-1,4,6-triene-1-carboxylate + CoA in the cytosol. 2-hydroxycyclohepta-1,4,6-triene-1-carboxyl-CoA thioesterase, encoded by TD01GL003526.
- H2O + 1-(?-D-sulfoquinovosyl)glycerol → Glycerol + Sulphoquinovose in the cytosol. Sulfoquinovosidase, encoded by TD01GL002083.
- ATP + CoA + Phenylacetic acid → AMP + Phenylacetyl-CoA + Diphosphate in the cytosol. Phenylacetate-CoA ligase (EC 6.2.1.30), encoded by TD01GL003534.
- Phenylacetyl-CoA + NADPH + O2 + H+ → H2O + NADP+ + Ring 1,2-epoxyphenylacetyl-CoA in the cytosol. Ring 1,2-phenylacetyl-CoA epoxidase (NADPH), encoded by TD01GL003535 and TD01GL003536 and TD01GL003537 and TD01GL003538 and TD01GL003539.
- Ring 1,2-epoxyphenylacetyl-CoA ⇌ 2-oxepin-2(3H)-ylideneacetyl-CoA in the cytosol. Ring 1,2-epoxyphenylacetyl-CoA isomerase (oxepin-CoA forming), encoded by TD01GL003530.
- 2 H2O + 2-oxepin-2(3H)-ylideneacetyl-CoA + NADP+ → 3-oxo-5,6-dehydrosuberyl-CoA + NADPH + 2 H+ in the cytosol. Oxepin-CoA hydrolase/ 3-oxo-5,6-dehydrosuberyl-CoA semialdehyde dehydrogenase (NADP+), encoded by TD01GL003540.
- CoA + 3-oxo-5,6-dehydrosuberyl-CoA → 2,3-dehydroadipyl-CoA + Acetyl-CoA in the cytosol. 3-oxo-5,6-dehydrosuberyl-CoA thiolase (EC 2.3.1.223), encoded by TD01GL003530 and TD01GL003533.
- 2,3-dehydroadipyl-CoA + H2O ⇌ (3S)-3-Hydroxyadipyl-CoA in the cytosol. 2,3-dehydroadipyl-CoA hydratase (EC 4.2.1.17), encoded by TD01GL003529.
- (3S)-3-Hydroxyadipyl-CoA + NAD+ ⇌ 3-Oxoadipyl-CoA + NADH + H+ in the cytosol. 3-hydroxyadipyl-CoA dehydrogenase (NAD+) (EC 1.1.1.157, 1.1.1.35), encoded by TD01GL003531.
- 3-Oxoadipyl-CoA + CoA → Acetyl-CoA + Succinyl-CoA in the cytosol. 3-oxoadipyl-CoA thiolase (EC 2.3.1.16, 2.3.1.174), encoded by TD01GL003533.
- Acetoacetate + Acetyl-CoA → Acetoacetyl-CoA + Acetate in the cytosol. Acetyl-CoA:acetoacetyl-CoA transferase (EC 2.8.3.8, 2.8.3.9), encoded by TD01GL000278 and TD01GL001910.
- Acetyl-CoA + Hexanoate (n-C6:0) → Acetate + Hexanoyl-CoA (n-C6:0CoA) in the cytosol. Acetyl-CoA:hexanoate-CoA transferase (EC 2.8.3.8), encoded by TD01GL000278 and TD01GL001910.
- Acetyl-CoA + Butyrate (n-C4:0) → Acetate + Butanoyl-CoA in the cytosol. Acetyl-CoA:butyrate-CoA transferase (EC 2.8.3.8), encoded by TD01GL000278 and TD01GL001910.
- H2O + Phenylacetyl-CoA → CoA + Phenylacetic acid + H+ in the cytosol. Phenylacetyl-CoA thioesterase, encoded by TD01GL003532.
- H2O + 6-Phospho-D-gluconate → Phosphate + D-Gluconate in the cytosol. Phosphogluconate phosphatase, encoded by TD01GL000045 or TD01GL001401.
- ATP + D-Gluconate → ADP + 6-Phospho-D-gluconate + H+ in the cytosol. Gluconokinase (EC 2.7.1.12), encoded by TD01GL001009.
- H2O + Gamma-glutamyl-gamma-butyraldehyde + NADP+ ⇌ Gamma-glutamyl-gamma aminobutyric acid + NADPH + 2 H+ in the cytosol. Gamma-glutamyl-gamma aminobutyric acid dehydrogenase (EC 1.2.1.-), encoded by TD01GL003376.
- H2O + Gamma-glutamyl-gamma aminobutyric acid → 4-Aminobutanoate + L-Glutamate in the cytosol. Gamma-glutamyl-gamma-aminobutyric acid hydrolase (EC 3.5.1.94), encoded by TD01GL003378.
- ATP + L-Glutamate + Putrescine → ADP + Phosphate + H+ + Gamma-glutamyl-putrescine in the cytosol. Gamma glutamyl putrescine synthase (EC 6.3.1.11), encoded by TD01GL003379.
- H2O + O2 + Gamma-glutamyl-putrescine → Ammonium + Gamma-glutamyl-gamma-butyraldehyde + Hydrogen peroxide in the cytosol. Gamma glutamyl putrescine oxidase, encoded by TD01GL003380.

Genes: TD01GL000926, TD01GL003030, TD01GL003031, TD01GL003032, TD01GL002038, TD01GL001034, TD01GL002132, TD01GL000924, TD01GL002337, TD01GL002994, TD01GL002995, TD01GL000777, TD01GL002933, TD01GL002632, b0903_missing, b3114_missing, b2579_missing, TD01GL000936, TD01GL002676, TD01GL001890, TD01GL001075, TD01GL001401, TD01GL001441, TD01GL000504, TD01GL001422, TD01GL001415, TD01GL000421, TD01GL003742, b2539_missing, b2540_missing, TD01GL000048, b3132_missing, TD01GL001033, TD01GL001870, TD01GL002088, TD01GL003534, TD01GL000278, TD01GL001910, TD01GL002488, TD01GL000045, TD01GL001407, TD01GL001408, TD01GL002346, b1199_missing, b1200_missing, TD01GL002976, TD01GL001618, TD01GL001069, TD01GL002360, TD01GL003303, TD01GL001777, TD01GL000434, TD01GL000436, TD01GL003547, TD01GL003558, TD01GL001779, TD01GL001248, TD01GL000667, TD01GL000850, TD01GL001249, TD01GL002219, TD01GL000254, TD01GL001377, TD01GL003376, TD01GL003378, TD01GL003379, TD01GL002741, TD01GL001009, TD01GL003485, TD01GL003501, TD01GL003512, TD01GL001376, TD01GL003380, TD01GL001686, TD01GL001250, TD01GL001535, TD01GL003530, TD01GL003533, TD01GL003535, TD01GL003536, TD01GL003537, TD01GL003538, TD01GL003539, TD01GL003531, TD01GL003540, TD01GL003529, TD01GL002193, TD01GL001002, TD01GL003027, TD01GL002084, TD01GL003345, TD01GL003532, TD01GL000837, TD01GL001022, TD01GL003526, TD01GL002083